# Phosphatidylcholine Biosynthesis PC(16:0/16:0) (SMP0014306, PW015177)

Organism: Homo sapiens
Category: Metabolite Pathway / Metabolic

## Reactions
1. PS(16:0/16:0) => PE(16:0/16:0) + Carbon dioxide; catalyst: Phosphatidylserine decarboxylase proenzyme (PISD)
2. PE(16:0/16:0) + S-Adenosylmethionine => S-Adenosylhomocysteine + PE-NMe(16:0/16:0); catalyst: Phosphatidylethanolamine N-methyltransferase (PEMT)
3. PE-NMe(16:0/16:0) + S-Adenosylmethionine => S-Adenosylhomocysteine + PE-NMe2(16:0/16:0); catalyst: Phosphatidylethanolamine N-methyltransferase (PEMT); EC 2.1.1.71
4. PE-NMe2(16:0/16:0) + S-Adenosylmethionine => S-Adenosylhomocysteine + PC(16:0/16:0); catalyst: Phosphatidylethanolamine N-methyltransferase (PEMT); EC 2.1.1.71
5. Ethanolamine + Adenosine triphosphate => Adenosine diphosphate + Hydrogen Ion + O-Phosphoethanolamine; catalyst: Choline kinase alpha (CHKA); EC 2.7.1.82
6. Cytidine triphosphate + O-Phosphoethanolamine => CDP-Ethanolamine + Pyrophosphate; catalyst: Ethanolamine-phosphate cytidylyltransferase (PCYT2); EC 2.7.7.14
7. CDP-Ethanolamine + DG(16:0/16:0/0:0) => Cytidine monophosphate + PE(16:0/16:0); catalyst: Choline/ethanolaminephosphotransferase 1 (CEPT1)
8. Choline + Adenosine triphosphate => Adenosine diphosphate + Phosphorylcholine; catalyst: Choline kinase alpha (CHKA)
9. Cytidine triphosphate + Phosphorylcholine => CDP-Choline + Pyrophosphate; catalyst: Choline-phosphate cytidylyltransferase A (PCYT1A); EC 2.7.7.15
10. CDP-Choline + DG(16:0/16:0/0:0) => Cytidine monophosphate + Hydrogen Ion + PC(16:0/16:0); catalyst: Choline/ethanolaminephosphotransferase 1 (CEPT1)

## Proteins
Phosphatidylethanolamine N-methyltransferase (PEMT, Q9UBM1); Phosphatidylserine decarboxylase proenzyme (PISD, Q9UG56); Ethanolamine-phosphate cytidylyltransferase (PCYT2, Q99447); Choline/ethanolaminephosphotransferase 1 (CEPT1, Q9Y6K0); Choline kinase alpha (CHKA, P35790); Choline-phosphate cytidylyltransferase A (PCYT1A, P49585)

## Metabolites
Adenosine diphosphate; Adenosine triphosphate; CDP-Choline; CDP-Ethanolamine; Carbon dioxide; Choline; Cytidine monophosphate; Cytidine triphosphate; DG(16:0/16:0/0:0); Ethanolamine; Hydrogen Ion; O-Phosphoethanolamine; PC(16:0/16:0); PE(16:0/16:0); PE-NMe(16:0/16:0); PE-NMe2(16:0/16:0); PS(16:0/16:0); Phosphorylcholine; Pyrophosphate; S-Adenosylhomocysteine; S-Adenosylmethionine

## Description
Phosphatidylcholines (PC) are a class of phospholipids that incorporate a phosphocholine headgroup into a diacylglycerol backbone. They are the most abundant phospholipid in eukaryotic cell membranes and has both structural and signalling roles. In eukaryotes, there exist two phosphatidylcholine biosynthesis pathways: the Kennedy pathway and the methylation pathway. The Kennedy pathway begins with the direct phosphorylation of free choline into phosphocholine followed by conversion into CDP-choline and subsequently phosphatidylcholine. It is the major synthesis route in animals. The methylation pathway involves the 3 successive methylations of phosphatidylethanolamine to form phosphatidylcholine. The first reaction of the Kennedy pathway involves the cytosol-localized enzyme choline/ethanolamine kinase catalyzing the conversion of choline into phosphocholine. Second, choline-phosphate cytidylyltransferase, localized to the endoplasmic reticulum membrane, catalyzes the conversion of phosphocholine to CDP-choline. Last, choline/ethanolaminephosphotransferase catalyzes phosphatidylcholine biosynthesis from CDP-choline. It requires either magnesium or manganese ions as cofactors. A parallel Kennedy pathway forms phosphatidylethanolamine from ethanolamine - the only difference being a different enzyme, ethanolamine-phosphate cytidylyltransferase, catalyzing the second step. Phosphatidylethanolamine is also synthesized from phosphatidylserine in the mitochondrial membrane by phosphatidylserine decarboxylase. Phosphatidylethanolamine funnels into the methylation pathway in which phosphatidylethanolamine N-methyltransferase (PEMT) then catalyzes three sequential N-methylation steps to convert phosphatidylethanolamine to phosphatidylcholine. PEMT uses S-adenosyl-L-methionine as a methyl donor.

## References
PMID 19915674, PMID 22791820, PMID 10893425, PMID 24387990, PMID 24387991, PMID 7918629, PMID 9083101, PMID 14702039